One subsystem of AGORA2 Escherichia coli 2785200, a genome-scale metabolic model of Escherichia coli 2785200, version 2.01: 28 reactions and 50 genes.

1. 2-dehydro-3-deoxy-D-pentonate aldolase
   2-Dehydro-3-deoxy-L-pentonate <=> glycolaldehyde + Pyruvate  (cytosol)
   Genes: WP_001724090.1

2. 2-Dehydro-3-deoxy-D-fuconate glycolaldehyde
   2-Dehydro-3-deoxy-D-fuconate <=> (R)-lactaldehyde + Pyruvate  (cytosol)
   Genes: WP_001724090.1

3. lacaldehyde reductase (R-propane-1,2-diol forming), EC 1.1.1.77
   proton + (R)-lactaldehyde + Nicotinamide adenine dinucleotide - reduced <=> (R)-propane-1,2-diol + Nicotinamide adenine dinucleotide  (cytosol)
   Genes: WP_001626650.1 or EC2785200_RS16845

4. arabinose-5-phosphate isomerase, EC 5.3.1.13
   D-ribulose 5-phosphate(2-) <=> D-Arabinose 5-phosphate  (cytosol)
   Genes: EC2785200_RS18945 or EC2785200_RS17075

5. ATP:D-arabinose 5-phosphotransferase
   D-Arabinose + ATP <=> ADP + D-Arabinose 5-phosphate + proton  (cytosol)
   Genes: EC2785200_RS21920

6. altronate hydrolase, EC 4.2.1.7
   D-Altronate => 2-Dehydro-3-deoxy-D-gluconate + Water  (cytosol)
   Genes: WP_001199352.1 or EC2785200_RS18420

7. 2-dehydro-3-deoxygluconokinase, EC 2.7.1.178, 2.7.1.45
   2-Dehydro-3-deoxy-D-gluconate + ATP => 2-Dehydro-3-deoxy-D-gluconate 6-phosphate + ADP + proton  (cytosol)
   Genes: EC2785200_RS21005

8. 2-deoxy-D-gluconate 3-dehydrogenase
   2-Dehydro-3-deoxy-D-gluconate + Nicotinamide adenine dinucleotide <=> 2,5-Diketo-3-deoxy-D-gluconate + proton + Nicotinamide adenine dinucleotide - reduced  (cytosol)
   Genes: EC2785200_RS17070 or WP_000603502.1

9. L-arabinose isomerase, EC 5.3.1.4
   L-arabinose <=> L-Ribulose  (cytosol)
   Genes: (EC2785200_RS02275 or WP_000151748.1) or (WP_001170664.1 or EC2785200_RS13135 or EC2785200_RS10835 or EC2785200_RS13220)

10. 2-deoxy-D-gluconate 3-dehydrogenase
   2-Deoxy-D-gluconate + Nicotinamide adenine dinucleotide <=> 3-Dehydro-2-deoxy-D-gluconate + proton + Nicotinamide adenine dinucleotide - reduced  (cytosol)
   Genes: EC2785200_RS17070

11. D ribose aldose ketose isomerase
   D-ribose <=> D-ribulose  (cytosol)
   Genes: EC2785200_RS09030

12. L-Galactono-1,4-lactone:oxygen 3-oxidoreductase
   L-Galactono-1,4-lactone + O2 <=> L-ascorbate + Hydrogen peroxide + proton  (cytosol)
   Genes: WP_000853959.1

13. ATP:D-galacturonate 1-phosphotransferase
   ATP + D-Galacturonate <=> ADP + D-Galacturonate 1-phosphate  (cytosol)
   Genes: WP_001295424.1

14. glucuronate isomerase (D-glucuronate), EC 5.3.1.12
   D-glucuronate <=> D-Fructuronate  (cytosol)
   Genes: (WP_000187442.1 or EC2785200_RS18425) or WP_001723631.1

15. Mannonate oxidoreductase, EC 1.1.1.57
   D-Mannonate + Nicotinamide adenine dinucleotide <=> D-Fructuronate + proton + Nicotinamide adenine dinucleotide - reduced  (cytosol)
   Genes: (EC2785200_RS10380 or EC2785200_RS25325) or WP_001724299.1

16. glucuronate isomerase (D-galacturonate), EC 5.3.1.12
   D-Galacturonate <=> D-Tagaturonate  (cytosol)
   Genes: (EC2785200_RS18425 or WP_000187442.1) or WP_001723631.1

17. tagaturonate reductase, EC 1.1.1.58
   D-Altronate + Nicotinamide adenine dinucleotide <=> proton + Nicotinamide adenine dinucleotide - reduced + D-Tagaturonate  (cytosol)
   Genes: WP_000854624.1 or EC2785200_RS20910

18. 3-keto-L-gulonate 6-phosphate decarboxylase, EC 4.1.1.85
   3-keto-L-gulonate-6-phosphate + proton => Carbon dioxide + L-Xylulose 5-phosphate  (cytosol)
   Genes: EC2785200_RS24435

19. L-ribulose-5-phosphate 3-epimerase, EC 5.1.3.22, 5.-.-.-
   L-Ribulose 5-phosphate <=> L-Xylulose 5-phosphate  (cytosol)
   Genes: 1116016.3.3942_38.peg

20. D-mannonate hydrolyase, EC 4.2.1.8
   D-Mannonate => 2-Dehydro-3-deoxy-D-gluconate + Water  (cytosol)
   Genes: EC2785200_RS25320 or WP_000438591.1

21. ATP:D-ribulose-5-phosphate 1-phosphotransferase, EC 2.7.1.19
   ATP + D-ribulose 5-phosphate(2-) <=> ADP + proton + D-Ribulose 1,5-bisphosphate  (cytosol)
   Genes: WP_001274680.1 or EC2785200_RS25780

22. L-ribulose-phosphate 4-epimerase, EC 5.1.3.4
   L-Ribulose 5-phosphate <=> D-xylulose 5-phosphate(2-)  (cytosol)
   Genes: WP_001724047.1 or EC2785200_RS02270 or WP_000888666.1

23. Rhamnulokinase, EC 2.7.1.5
   ATP + L-xylulose <=> ADP + proton + L-Xylulose 1-phosphate  (cytosol)
   Genes: WP_000144072.1 or EC2785200_RS22995

24. UDP-glucose 4,6-hydro-lyase (UDP-4-dehydro-6-deoxy-D-glucose-forming)
   UDPglucose <=> Water + UDP-4-dehydro-6-deoxy-D-glucose  (cytosol)
   Genes: EC2785200_RS25320 or WP_000438591.1

25. UDPglucoseNAD+ oxidoreductase, EC 1.1.1.22
   Water + 2 Nicotinamide adenine dinucleotide + UDPglucose <=> 3 proton + 2 Nicotinamide adenine dinucleotide - reduced + UDP-D-glucuronate  (cytosol)
   Genes: EC2785200_RS13120 or WP_001723635.1

26. xylose isomerase, EC 5.3.1.5
   aldehydo-D-xylose <=> D-xylulose  (cytosol)
   Genes: (WP_001723424.1 or WP_001723983.1 or WP_001533383.1 or EC2785200_RS21230 or WP_001463773.1) or (EC2785200_RS23570 or WP_001385058.1)

27. 3-Dehydro-L-gulonate:NAD+ 2-oxidoreductase, EC 1.1.1.130
   3-dehydro-L-gulonate + Nicotinamide adenine dinucleotide phosphate <=> (4R,5S)-4,5,6-trihydroxy-2,3-dioxohexanoate + proton + Nicotinamide adenine dinucleotide phosphate - reduced  (cytosol)
   Genes: (EC2785200_RS21285 or WP_001724044.1) or (WP_001724044.1 or EC2785200_RS21285)

28. 2,3 dioxo-L-gulonate reductase, EC 1.1.1.-
   (4R,5S)-4,5,6-trihydroxy-2,3-dioxohexanoate + proton + Nicotinamide adenine dinucleotide - reduced => 3-dehydro-L-gulonate + Nicotinamide adenine dinucleotide  (cytosol)
   Genes: (WP_001724044.1 or EC2785200_RS21285) or (WP_001724044.1 or EC2785200_RS21285)

Subsystem: Pentose and glucuronate interconversions